AGORA2 Propionibacterium acidifaciens DSM 21887: Reactions with no subsystem
Organism: Propionibacterium acidifaciens DSM 21887
1 reaction.

1. bio1
   0.0079397 10-Formyltetrahydrofolate + 0.0079397 2-Demethylmenaquinone 8 + 0.0079397 5-Methyltetrahydrofolate + 0.0079397 acyl carrier protein + 0.0018061 Peptidoglycan polymer (n subunits) + 0.0079397 Adenosylcobalamin + 0.0018061 Anteisoheptadecanoyllipoteichoic acid (n=24), linked, unsubstituted + 0.0018061 Anteisoheptadecanoyllipoteichoic acid (n=24), linked, N-acetyl-D-glucosamine + 0.0018061 Anteisoheptadecanoyllipoteichoic acid (n=24), linked, D-alanine substituted + 0.0018061 Anteisoheptadecanoyllipoteichoic acid (n=24), linked, glucose substituted + 0.26756 L-alanine + 0.0079397 S-Adenosyl-L-methionine + 0.1934 L-arginine + 0.14833 L-asparagine + 0.14833 L-aspartate + 41.2914 ATP + 0.0079397 calcium(2+) + 0.0079397 Chloride + 0.0085871 cardiolipin (tetraoctadecanoyl, n-C18:0) + 0.0085871 cardiolipin (14-methyl-hexadecanoyl, anteiso-C17) + 0.0085871 cardiolipin (15-methyl-hexadecanoyl, iso-C17) + 0.0079397 Coenzyme A + 0.0079397 Co2+ + 0.026124 CTP + 0.0079397 Cu2+ + 0.056954 L-cysteine + 0.0078991 dATP + 0.018969 dCTP + 0.018969 dGTP + DNA replication + 0.0078991 dTTP + 0.0079397 Flavin adenine dinucleotide oxidized + 0.0079397 Fe2+ + 0.0079397 Fe3+ + 0.261 L-glutamine + 0.261 L-glutamate + 0.40933 Glycine + 0.0018061 glycerol teichoic acid (n=45), linked, unsubstituted + 0.0018061 glycerol teichoic acid (n=45), linked, D-ala substituted + 0.0018061 glycerol teichoic acid (n=45), linked, glucose substituted + 0.0079397 Reduced glutathione + 0.042403 GTP + 41.257 proton + 0.081948 L-histidine + 0.0018061 Isoheptadecanoyllipoteichoic acid (n=24), linked, unsubstituted + 0.0018061 Isoheptadecanoyllipoteichoic acid (n=24), linked, N-acetyl-D-glucosamine + 0.0018061 Isoheptadecanoyllipoteichoic acid (n=24), linked, D-alanine substituted + 0.0018061 Isoheptadecanoyllipoteichoic acid (n=24), linked, glucose substituted + 0.27043 L-isoleucine + 0.0079397 potassium + 0.34746 L-leucine + 0.3237 L-lysine + 0.1135 L-methionine + 0.0079397 magnesium + 0.0079397 Mn2+ + 0.0079397 Menaquinone 8 + 0.0079397 Nicotinamide adenine dinucleotide + 0.0079397 Nicotinamide adenine dinucleotide phosphate + 0.0085871 phosphatidylethanolamine (dioctadecanoyl, n-C18:0) + 0.0085871 Phosphatidylethanolamine (14-methyl-hexadecanoyl, anteiso-C17) + 0.0085871 Phosphatidylethanolamine (15-methyl-hexadecanoyl, iso-C17) + 0.0085871 Phosphatidylglycerol (dioctadecanoyl, n-C18:0) + 0.0085871 Phosphatidylglycerol (14-methyl-hexadecanoyl, anteiso-C17) + 0.0085871 Phosphatidylglycerol (15-methyl-hexadecanoyl, iso-C17) + 0.17619 L-phenylalanine + 0.0079397 Protoheme + 0.16103 L-proline + Protein biosynthesis + 0.0079397 Putrescine + 0.0079397 Pyridoxal 5-phosphate + 0.0079397 Ubiquinone-8 + 0.0079397 Riboflavin + RNA transcription + 0.21675 L-serine + 0.0079397 Siroheme + 0.0079397 sulfate + 0.0079397 Spermidine + 0.0018061 Stearoyllipoteichoic acid (n=24), linked, unsubstituted + 0.0018061 Stearoyllipoteichoic acid (n=24), linked, N-acetyl-D-glucosamine + 0.0018061 Stearoyllipoteichoic acid (n=24), linked, D-alanine substituted + 0.0018061 Stearoyllipoteichoic acid (n=24), linked, glucose substituted + 0.0018061 minor teichoic acid (acetylgalactosamine glucose phosphate, n=30) + 0.0079397 5,6,7,8-Tetrahydrofolate + 0.0079397 Thiamine diphosphate + 0.18684 L-threonine + 0.054496 L-tryptophan + 0.11104 L-tyrosine + 0.0018061 Undecaprenyl diphosphate + 0.028225 UTP + 0.30772 L-valine + 0.0079397 Zinc => 0.0072242 Peptidoglycan polymer (n-1 subunits) + 41.257 ADP + 0.0079397 apoprotein + Produced biomass + 0.0079397 Cobinamide + 0.0079397 5,6-Dimethylbenzimidazole + 45.354 Water + 41.2491 hydrogenphosphate + 0.18488 Diphosphate  (cytoplasm)